One subsystem of Phenylobacterium-zucineum (paromita98/RECONSTRUCTION-OF-GENOME-SCALE-METABOLIC-MODEL), a genome-scale metabolic model of Phenylobacterium zucineum: 3 reactions and 6 genes.

- H+ + NADH + Maleylacetate -> NAD + 3-Oxoadipate in the cytosol. 3-oxoadipate:NAD+ oxidoreductase (EC 1.3.1.32), encoded by NC_011144_1_1842052_1843425 or NC_011144_1_202671_204122 or NC_011144_1_2230139_2228661 or NC_011144_1_2233735_2232314 or NC_011144_1_2827533_2826115 or NC_011144_1_3263137_3261725. KEGG R02988; MetaNetX MNXR107871.
- H+ + NADPH + Maleylacetate -> NADP + 3-Oxoadipate in the cytosol. 3-oxoadipate:NADP+ oxidoreductase (EC 1.3.1.32), encoded by NC_011144_1_1842052_1843425 or NC_011144_1_202671_204122 or NC_011144_1_2230139_2228661 or NC_011144_1_2233735_2232314 or NC_011144_1_2827533_2826115 or NC_011144_1_3263137_3261725. KEGG R02989; MetaNetX MNXR107872.
- H+ + NADH + 5-Methylmaleylacetate -> NAD + 2-Methyl-3-oxoadipate in the cytosol. maleylacetate reductase (EC 1.3.1.32), encoded by NC_011144_1_1842052_1843425 or NC_011144_1_202671_204122 or NC_011144_1_2230139_2228661 or NC_011144_1_2233735_2232314 or NC_011144_1_2827533_2826115 or NC_011144_1_3263137_3261725.

Genes: NC_011144_1_1842052_1843425, NC_011144_1_202671_204122, NC_011144_1_2230139_2228661, NC_011144_1_2233735_2232314, NC_011144_1_2827533_2826115, NC_011144_1_3263137_3261725

Subsystem: 3-chlorocatechol degradation II (ortho)